toxoflavin biosynthesis in Serinicoccus marinus
Subsystem of Serinicoccus-marinus (paromita98/RECONSTRUCTION-OF-GENOME-SCALE-METABOLIC-MODEL), a genome-scale metabolic model of Serinicoccus marinus. It holds 5 reactions and 1 gene.

reaction | equation | compartment | EC | gene rule | PMID
GTP 7,8-8,9-dihydrolase (diphosphate-forming) | 3 H2O + GTP -> PPi + 3 H+ + Formate + 2,5-Diamino-6-(5'-phosphoribosylamino)-4-pyrimidineone | cytosol | 3.5.4.25 | NZ_CP043808_1_2641473_2640247 | -
2,5-Diamino-6-hydroxy-4-(5-phosphoribosylamino)-pyrimidine 2-aminohydrolase | H2O + H+ + 2,5-Diamino-6-(5'-phosphoribosylamino)-4-pyrimidineone -> NH3 + 5-Amino-6--5-phosphoribosylaminouracil | cytosol | 3.5.4.26 | - | -
5-amino-6-(5-phosphoribitylamino)uracil:NADP+ 1'-oxidoreductase | NADP + 5-Amino-6--5-phosphoribitylaminouracil <-> H+ + NADPH + 5-Amino-6--5-phosphoribosylaminouracil | cytosol | 1.1.1.193 | - | -
2,5-diamino-6-ribitylamino-4(3H)-pyrimidinone 5'-phosphate deaminase | H2O + H+ + 2,5-diamino-6-ribitylamino-4(3H)-pyrimidinone 5'-phosphate -> NH3 + 5-Amino-6--5-phosphoribitylaminouracil | cytosol | 3.5.4.26 | - | -
pyrimidine phosphatase | H2O + 5-Amino-6--5-phosphoribitylaminouracil -> Phosphate + 4--1-D-Ribitylamino-5-aminouracil | cytosol | 3.1.3.104 | - | -